Pathway: Glycine, serine and threonine metabolism - Haemophilus influenzae Hi375
KEGG pathway hih00260
Organism: Haemophilus influenzae Hi375 (Prokaryotes > Bacteria > other Gammaproteobacteria > Haemophilus)
Genes are placed on KEGG's reference pathway by orthology. The organism may not use every step.
Class: Metabolism > Amino acid metabolism

[Threonine biosynthesis, aspartate => homoserine => threonine (module M00018, complete in this genome)]
1) L-Aspartate => 4-Phospho-L-aspartate. ATP + L-Aspartate <=> ADP + 4-Phospho-L-aspartate (R00480, EC 2.7.2.4). Catalysed by bifunctional aspartokinase / homoserine dehydrogenase 1: thrA (NF38_05025).
2) 4-Phospho-L-aspartate => L-Aspartate 4-semialdehyde. L-Aspartate 4-semialdehyde + Orthophosphate + NADP+ <=> 4-Phospho-L-aspartate + NADPH + H+ (R02291, EC 1.2.1.11). Catalysed by aspartate-semialdehyde dehydrogenase: NF38_01900.
3) L-Aspartate 4-semialdehyde <=> L-Homoserine. L-Homoserine + NAD+ <=> L-Aspartate 4-semialdehyde + NADH + H+ (R01773, EC 1.1.1.3). Catalysed by bifunctional aspartokinase / homoserine dehydrogenase 1: thrA. Alternatively: L-Homoserine + NADP+ <=> L-Aspartate 4-semialdehyde + NADPH + H+ (R01775, EC 1.1.1.3). Catalysed by bifunctional aspartokinase / homoserine dehydrogenase 1: thrA.
4) L-Homoserine => O-Phospho-L-homoserine. ATP + L-Homoserine <=> ADP + O-Phospho-L-homoserine (R01771, EC 2.7.1.39). Catalysed by homoserine kinase: NF38_05030.
5) O-Phospho-L-homoserine => L-Threonine. O-Phospho-L-homoserine + H2O <=> L-Threonine + Orthophosphate (R01466, EC 4.2.3.1). Catalysed by threonine synthase: NF38_05035.

[Serine biosynthesis, glycerate-3P => serine (module M00020, complete in this genome)]
1) 3-Phospho-D-glycerate <=> 3-Phosphonooxypyruvate. 3-Phospho-D-glycerate + NAD+ <=> 3-Phosphonooxypyruvate + NADH + H+ (R01513, EC 1.1.1.95). Catalysed by D-3-phosphoglycerate dehydrogenase / 2-oxoglutarate reductase: NF38_02735.
2) 3-Phosphonooxypyruvate <=> O-Phospho-L-serine. O-Phospho-L-serine + 2-Oxoglutarate <=> 3-Phosphonooxypyruvate + L-Glutamate (R04173, EC 2.6.1.52). Catalysed by phosphoserine aminotransferase: NF38_08305.
3) O-Phospho-L-serine => L-Serine. O-Phospho-L-serine + H2O <=> L-Serine + Orthophosphate (R00582, EC 3.1.3.3). Catalysed by phosphoserine phosphatase: NF38_08915.

[Further reactions]
L-Aspartate 4-semialdehyde => L-2,4-Diaminobutanoate. L-Glutamate + L-Aspartate 4-semialdehyde <=> 2-Oxoglutarate + L-2,4-Diaminobutanoate (R06977, EC 2.6.1.76). Catalysed by diaminobutyrate-2-oxoglutarate transaminase: NF38_00215.
Glycine <=> L-Serine. 5,10-Methylenetetrahydrofolate + Glycine + H2O <=> Tetrahydrofolate + L-Serine (R00945, EC 2.1.2.1). Catalysed by glycine hydroxymethyltransferase: glyA (NF38_00525).
L-Serine => Pyruvate. L-Serine <=> Pyruvate + Ammonia (R00220, EC 4.3.1.17, 4.3.1.19). Catalysed by L-serine dehydratase: NF38_03940; threonine dehydratase: NF38_01245.
Dihydrolipoylprotein => Lipoylprotein. Dihydrolipoylprotein + NAD+ <=> Lipoylprotein + NADH + H+ (R03815, EC 1.8.1.4). Catalysed by dihydrolipoyl dehydrogenase: NF38_06055.
L-2,4-Diaminobutanoate => 1,3-Diaminopropane. L-2,4-Diaminobutanoate <=> 1,3-Diaminopropane + CO2 (R07650, EC 4.1.1.86). Catalysed by L-2,4-diaminobutyrate decarboxylase: NF38_00230.
L-Allothreonine => L-2-Amino-3-oxobutanoic acid. L-Allothreonine + NADP+ <=> L-2-Amino-3-oxobutanoic acid + NADPH + H+ (R10851, EC 1.1.1.381). Catalysed by 3-hydroxy acid dehydrogenase / malonic semialdehyde reductase: NF38_07025.
L-Threonine => 2-Oxobutanoate. L-Threonine <=> 2-Oxobutanoate + Ammonia (R00996, EC 4.3.1.19). Catalysed by threonine dehydratase: NF38_01245.
L-Serine => Phosphatidylserine. CDP-diacylglycerol + L-Serine <=> CMP + Phosphatidylserine (R01800, EC 2.7.8.8). Catalysed by CDP-diacylglycerol---serine O-phosphatidyltransferase: pssA (NF38_02945).
L-Serine => L-Tryptophan. L-Serine + Indoleglycerol phosphate <=> L-Tryptophan + D-Glyceraldehyde 3-phosphate + H2O (R02722, EC 4.2.1.20). Catalysed by tryptophan synthase alpha chain: NF38_07035; tryptophan synthase beta chain: NF38_07030.
D-Glycerate <=> Hydroxypyruvate. D-Glycerate + NAD+ <=> Hydroxypyruvate + NADH + H+ (R01388, EC 1.1.1.29). Catalysed by glycerate dehydrogenase: NF38_07585.
D-Glycerate => 2-Phospho-D-glycerate. D-Glycerate + ATP <=> 2-Phospho-D-glycerate + ADP (R08572, EC 2.7.1.165). Catalysed by glycerate 2-kinase: NF38_05015.
2-Phospho-D-glycerate <=> 3-Phospho-D-glycerate (R01518, EC 5.4.2.11). Catalysed by 2,3-bisphosphoglycerate-dependent phosphoglycerate mutase: gpmA (NF38_01170).

[Modules complete in this genome]
Serine biosynthesis, glycerate-3P => serine (M00020)
Threonine biosynthesis, aspartate => homoserine => threonine (M00018)
